One subsystem of Citrobacter sp. 30_2 (cgj-tang/MAMBO_MCMC_run), a genome-scale metabolic model of Citrobacter sp.: 9 reactions and 10 genes.
The model file names no subsystems; reactions are grouped by the subsystem or pathway that their identifiers have in BiGG, VMH, KEGG or MetaCyc, so a group may be only a fragment of its pathway.

1. Adenosine phosphosulfate reductase (Menaquinol), EC 1.8.4.8
   Menaquinol 8 + (2R,3S,4R,5R)-5-(6-amino-9H-purin-9-yl)-4-hydroxy-2-({[(sulfonatooxy)phosphinato]oxy}methyl)oxolan-3-yl phosphate => 2 H+ + Menaquinone 8 + adenosine 3',5'-bismonophosphate(4-) + Sulfite  (cytosol)
   Genes: 469595.3.peg.2615

2. Sulfite reductase (ferredoxin), EC 1.8.7.1
   3 Oxidized ferredoxin + 3 H2O + Hydrogen sulfide <=> 3 Reduced ferredoxin + 2 H+ + Sulfite  (cytosol)
   Genes: 469595.3.peg.2616 and 469595.3.peg.2617

3. Thiosulfate Sulfurtransferase, EC 2.8.1.1
   hydrogen cyanide + thiosulfate(2-) <=> H+ + Sulfite + thiocyanate  (cytosol)
   Genes: 0000000.0.peg.3647

4. FMN-dependent monooxygenase (hexanesulfonate)
   Reduced FMN + hexanesulfonate + O2 => FMN + H2O + H+ + hexanal + Sulfite  (cytosol)
   Genes: 0000000.0.peg.1571

5. FMN-dependent monooxygenase taurine
   Reduced FMN + O2 + Taurine => Aminoacetaldehyde + FMN + H2O + H+ + Sulfite  (cytosol)
   Genes: 0000000.0.peg.1571

6. Thiosulfate reductase (2-demethylmenaquinone)
   2-Demethylmenaquinol 8 [cytosol] + thiosulfate(2-) [extracellular] => 2-Demethylmenaquinone 8 [cytosol] + Hydrogen sulfide [extracellular] + Sulfite [extracellular]
   Genes: CSAG_01875 and CSAG_01874 and CSAG_01873

7. Thiosulfate reductase (Menaquinol)
   Menaquinol 8 [cytosol] + thiosulfate(2-) [extracellular] => Hydrogen sulfide [extracellular] + Menaquinone 8 [cytosol] + Sulfite [extracellular]
   Genes: CSAG_01875 and CSAG_01874 and CSAG_01873

8. AMP,sulfite:thioredoxin-disulfide oxidoreductase(adenosine-5'-phosphosulfate-forming), EC 1.8.4.10
   H2O + (2R,3S,4R,5R)-5-(6-amino-9H-purin-9-yl)-4-hydroxy-2-({[(sulfonatooxy)phosphinato]oxy}methyl)oxolan-3-yl phosphate + Reduced thioredoxin => AMP + 2 H+ + phosphate + Sulfite + Oxidized thioredoxin  (cytosol)
   Genes: 0000000.0.peg.2615

9. Thioredoxin reductase (EC 1.8.1.9)
   H+ + NADPH + Oxidized thioredoxin <=> NADP+ + Reduced thioredoxin  (cytosol)
   Genes: 0000000.0.peg.1525

Subsystem: Sulfur metabolism